Retinol metabolism in Thermotoga lettingae (strain ATCC BAA-301 / DSM 14385 / TMO)
Subsystem of Path2Models BMID000000141493, a genome-scale metabolic model of Thermotoga lettingae (strain ATCC BAA-301 / DSM 14385 / TMO). It holds 2 reactions and 1 gene.
The model assigns no subsystems; reactions are grouped by the KEGG pathway of their KEGG reaction, so a group may be only a fragment of its pathway. Arrows are two-way because the pipeline did not curate directions.

- H(+) + NADH(2-) + retinal ⇌ all-trans-retinol + NAD(+) in the intracellular. retinol:NAD+ oxidoreductase (EC 1.1.1.1, 1.1.1.105), encoded by Tlet_0180.
- H(+) + retinal + NADPH ⇌ all-trans-retinol + NADP(+) in the intracellular. retinol: NADP+ oxidoreductase (EC 1.1.1.-, 1.1.1.105, 1.1.1.300), encoded by Tlet_0180.